Organism: Homo sapiens
Category: Metabolic

Description
A triglyceride (TG, triacylglycerol, TAG, or triacylglyceride) is an ester derived from glycerol and three fatty acids. Triglycerides are the main constituents of body fat in humans and other animals, as well as vegetable fat. They are also present in the blood to enable the bidirectional transference of adipose fat and blood glucose from the liver, and are a major component of human skin oils. (Wikipedia) De novo biosynthesis of triglycerides is also known as the phosphatidic acid pathway, and it is mainly associated with the liver and adipose tissue. All membrane-localized enzymes are coloured dark green in the image. First, dihydroxyacetone phosphate (or glycerone phosphate) from glycolysis is used by the cytosolic enzyme glycerol-3-phosphate dehydrogenase [NAD(+)] to synthesize sn-glycerol 3-phosphate. Second, the mitochondrial outer membrane enzyme glycerol-3-phosphate acyltransferase esterifies an acyl-group to the sn-1 position of sn-glycerol 3-phosphate to form 1-acyl-sn-glycerol 3-phosphate (lysophosphatidic acid or LPA). The next three steps are localized to the endoplasmic reticulum membrane. The enzyme 1-acyl-sn-glycerol-3-phosphate acyltransferase converts LPA into phosphatidic acid (1,2-diacyl-sn-glycerol 3-phosphate) by esterifying an acyl-group to the sn-2 position of the glycerol backbone. Next, magnesium-dependent phosphatidate phosphatase catalyzes the conversion of phosphatidic acid into diacylglycerol. Last, the enzyme diacylglycerol O-acyltransferase synthesizes triacylglycerol from diacylglycerol and a fatty acyl-CoA.

Proteins
Glycerol-3-phosphate acyltransferase 1, mitochondrial (GPAM, Q9HCL2); Glycerol-3-phosphate dehydrogenase [NAD(+)], cytoplasmic (GPD1, P21695); 1-acyl-sn-glycerol-3-phosphate acyltransferase alpha (AGPAT1, Q99943); Diacylglycerol O-acyltransferase 1 (DGAT1, O75907); Phosphatidate phosphatase LPIN1 (LPIN1, Q14693)

Metabolites
Coenzyme A; DG(16:1(9Z)/16:0/0:0); Dihydroxyacetone phosphate; Glycerol 3-phosphate; Hydrogen Ion; LPA(16:1(9Z)/0:0); NAD; NADH; PA(16:1(9Z)/16:0); Palmitoleyl-CoA; Palmityl-CoA; Phosphate; Stearidonoyl-CoA; TG(16:1(9Z)/16:0/18:4(6Z,9Z,12Z,15Z)); Water

Reactions and transport
1. NADH + Dihydroxyacetone phosphate + Hydrogen Ion => NAD + Glycerol 3-phosphate; catalysed by Glycerol-3-phosphate dehydrogenase [NAD(+)], cytoplasmic (GPD1)
2. Palmitoleyl-CoA + Glycerol 3-phosphate => Coenzyme A + LPA(16:1(9Z)/0:0); catalysed by Glycerol-3-phosphate acyltransferase 1, mitochondrial (GPAM)
3. LPA(16:1(9Z)/0:0) + Palmityl-CoA => Coenzyme A + PA(16:1(9Z)/16:0); catalysed by 1-acyl-sn-glycerol-3-phosphate acyltransferase alpha (AGPAT1)
4. Water + PA(16:1(9Z)/16:0) => DG(16:1(9Z)/16:0/0:0) + Phosphate; catalysed by Phosphatidate phosphatase LPIN1 (LPIN1)
5. DG(16:1(9Z)/16:0/0:0) + Stearidonoyl-CoA => Coenzyme A + TG(16:1(9Z)/16:0/18:4(6Z,9Z,12Z,15Z)); catalysed by Diacylglycerol O-acyltransferase 1 (DGAT1)

Linked pathways
Glycolysis via Dihydroxyacetone phosphate

References
PMID 18238778, PMID 21873652, PMID 16214399, PMID 8944226, PMID 24549054, PMID 7772607, PMID 14702039, PMID 17974005

Pathway: De Novo Triacylglycerol Biosynthesis TG(16:1(9Z)/16:0/18:4(6Z,9Z,12Z,15Z)) (SMP0021226, PW022101)